Purine metabolism in Saccharomyces cerevisiae S288C
Subsystem of Model Exported from COBRA Toolbox (hongzhonglu/yeast_GEM_multi_omics_analysis), a genome-scale metabolic model of Saccharomyces cerevisiae S288C. It holds 70 reactions and 44 genes.

1. 3',5'-cyclic-nucleotide phosphodiesterase (r_0034)
   3',5'-cyclic dAMP + H2O => dAMP + H+  (cytoplasm)
   Genes: PDE2 [YOR360C]

2. 5'-nucleotidase (dAMP) (r_1614)
   dAMP + H2O => 2'-deoxyadenosine + phosphate  (cytoplasm)
   Genes: YGK1 [YGL101W] or YBR242W

3. deoxyadenosine deaminase (r_0328)
   2'-deoxyadenosine + H+ + H2O => 2'-deoxyinosine + ammonium  (cytoplasm)
   Genes: AAH1 [YNL141W]

4. deoxyadenylate kinase (r_1729)
   ATP + dAMP <=> ADP + dADP  (cytoplasm)
   Genes: FAP7 [YDL166C]

5. guanylate kinase (GMP:dATP) (r_0529)
   dATP + GMP <=> dADP + GDP  (cytoplasm)
   Genes: GUK1 [YDR454C]

6. dADP deamination (r_1725)
   dADP + H+ + H2O => ammonium + dIDP  (cytoplasm)

7. 3',5'-cyclic-nucleotide phosphodiesterase (r_0035)
   3',5'-cyclic IMP + H2O => H+ + IMP  (cytoplasm)
   Genes: PDE2 [YOR360C]

8. 5'-nucleotidase (IMP) (r_0077)
   H2O + IMP => inosine + phosphate  (cytoplasm)
   Genes: ISN1 [YOR155C]

9. insosine kinase (r_1850)
   ATP + inosine => ADP + H+ + IMP  (cytoplasm)

10. adenylosuccinate synthase (r_0153)
   GTP + IMP + L-aspartate => adenylo-succinate + GDP + 2 H+ + phosphate  (cytoplasm)
   Genes: ADE12 [YNL220W]

11. adenylosuccinate lyase (r_0152)
   adenylo-succinate <=> AMP + fumarate  (cytoplasm)
   Genes: ADE13 [YLR359W]

12. IMP dehydrogenase (r_0565)
   H2O + IMP + NAD => H+ + NADH + xanthosine-5-phosphate  (cytoplasm)
   Genes: IMD2 [YHR216W] or IMD3 [YLR432W] or IMD4 [YML056C]

13. GMP synthase (r_0514)
   ATP + H2O + L-glutamine + xanthosine-5-phosphate => AMP + diphosphate + GMP + 2 H+ + L-glutamate  (cytoplasm)
   Genes: GUA1 [YMR217W]

14. guanylate kinase (r_0528)
   ATP + GMP => ADP + GDP  (cytoplasm)
   Genes: GUK1 [YDR454C]

15. 5'-nucleotidase (XMP) (r_1620)
   H2O + xanthosine-5-phosphate => phosphate + xanthosine  (cytoplasm)

16. inosine monophosphate cyclohydrolase (r_0570)
   phosphoribosyl-formamido-carboxamide <=> H2O + IMP  (cytoplasm)
   Genes: ADE16 [YLR028C] or ADE17 [YMR120C]

17. 3',5'-cyclic-nucleotide phosphodiesterase (r_0037)
   3',5'-cyclic CMP + H2O => CMP + H+  (cytoplasm)
   Genes: PDE2 [YOR360C]

18. adenosine monophosphate deaminase (r_0143)
   AMP + H+ + H2O => ammonium + IMP  (cytoplasm)
   Genes: AMD1 [YML035C]

19. adenylate cyclase (r_0147)
   ATP => 3',5'-cyclic AMP + diphosphate  (cytoplasm)
   Genes: CYR1 [YJL005W]

20. 3',5'-cyclic-nucleotide phosphodiesterase (r_0033)
   3',5'-cyclic AMP + H2O => AMP + H+  (cytoplasm)
   Genes: PDE1 [YGL248W] or PDE2 [YOR360C]

21. adenylate kinase (r_0148)
   AMP + ATP => 2 ADP  (cytoplasm)
   Genes: FAP7 [YDL166C] or ADK1 [YDR226W]

22. ATP adenylyltransferase (r_0223)
   ADP + GTP + H+ => P1-(5'-adenosyl),P4-(5'-guanosyl) tetraphosphate + phosphate  (cytoplasm)
   Genes: APA1 [YCL050C]

23. ATP adenylyltransferase (r_0224)
   GDP + GTP + H+ => P(1),P(4)-bis(5'-guanosyl) tetraphosphate + phosphate  (cytoplasm)
   Genes: APA1 [YCL050C]

24. nucleoside diphosphatase (r_0788)
   ADP + H2O => AMP + H+ + phosphate  (cytoplasm)
   Genes: YND1 [YER005W]

25. nucleoside diphosphatase (r_0789)
   GDP + H2O => GMP + H+ + phosphate  (cytoplasm)
   Genes: YND1 [YER005W]

26. nucleoside diphosphate kinase (r_0800)
   ATP + GDP => ADP + GTP  (cytoplasm)
   Genes: YNK1 [YKL067W]

27. nucleoside triphosphatase (r_0804)
   GTP + H2O => GDP + H+ + phosphate  (cytoplasm)
   Genes: FUN12 [YAL035W] or DNM1 [YLL001W] or YND1 [YER005W]

28. nucleoside-diphosphatase (GDP), Golgi (r_0810)
   GDP + H2O => GMP + H+ + phosphate  (cytoplasm)
   Genes: GDA1 [YEL042W]

29. phosphoribosylpyrophosphate amidotransferase (r_0915)
   H2O + L-glutamine + PRPP => 5-phosphoribosylamine + diphosphate + L-glutamate  (cytoplasm)
   Genes: ADE4 [YMR300C]

30. phosphoribosylglycinamidine synthetase (r_0914)
   5-phosphoribosylamine + ATP + L-glycine => 5-phospho-ribosyl-glycineamide + ADP + H+ + phosphate  (cytoplasm)
   Genes: ADE57 [YGL234W]

31. glycinamide ribotide transformylase (r_0499)
   10-formyl-THF + 5-phospho-ribosyl-glycineamide => 5'-phosphoribosyl-N-formylglycineamide + H+ + THF  (cytoplasm)
   Genes: ADE8 [YDR408C]

32. 5'-phosphoribosylformyl glycinamidine synthetase (r_0079)
   5'-phosphoribosyl-N-formylglycineamide + ATP + H2O + L-glutamine => 5'-phosphoribosyl-N-formylglycineamidine + ADP + H+ + L-glutamate + phosphate  (cytoplasm)
   Genes: ADE6 [YGR061C]

33. phopshoribosylaminoimidazole synthetase (r_0855)
   5'-phosphoribosyl-N-formylglycineamidine + ATP => 5'-phosphoribosyl-5-aminoimidazole + ADP + H+ + phosphate  (cytoplasm)
   Genes: ADE57 [YGL234W]
   Note: MetaNetX ID curated (PR #220) | alternative MetaNetX ID MNXR108734 (PR #220) | model.S(601,678) curated (PR #222)

34. phosphoribosylaminoimidazole-carboxylase (r_0911)
   5'-phosphoribosyl-5-aminoimidazole + carbon dioxide => H+ + phosphoribosyl-carboxy-aminoimidazole  (cytoplasm)
   Genes: ADE2 [YOR128C]
   Note: alternative MetaNetX ID MNXR136160 (PR #220) | KEGG ID curated (PR #220) | alternative KEGG ID "R07404, R7405" (PR #220) | model.S(288,700) curated (PR #222) | model.S(324,700) curated (PR #222) | model.S(610,700) curated (PR #222) | model.S(1035,700) curated (PR #222)

35. phosphoribosyl amino imidazolesuccinocarbozamide synthetase (r_0908)
   ATP + L-aspartate + phosphoribosyl-carboxy-aminoimidazole => 5'-phosphoribosyl-4-(N-succinocarboxamide)-5-aminoimidazole + ADP + 2 H+ + phosphate  (cytoplasm)
   Genes: ADE1 [YAR015W]
   Note: model.S(601,697) curated (PR #222)

36. adenylosuccinate lyase (AICAR) (r_0151)
   5'-phosphoribosyl-4-(N-succinocarboxamide)-5-aminoimidazole => AICAR + fumarate  (cytoplasm)
   Genes: ADE13 [YLR359W]

37. phosphoribosylaminoimidazolecarboxamide formyltransferase (r_0912)
   10-formyl-THF + AICAR <=> phosphoribosyl-formamido-carboxamide + THF  (cytoplasm)
   Genes: ADE16 [YLR028C] or ADE17 [YMR120C]

38. ribonucleoside-triphosphate reductase (ATP) (r_0970)
   ATP + H+ + TRX1 => dATP + H2O + TRX1 disulphide  (cytoplasm)
   Genes: TRX2 [YGR209C]
   Note: alternative MetaNetX ID MNXR137376 (PR #220) | model.S(601,741) curated (PR #222)

39. dATP deamination (r_1723)
   dATP + H+ + H2O => ammonium + dITP  (cytoplasm)

40. Endopolyphosphatase (EC 3.6.1.10) (Deoxyadenosine triphosphate phosphohydrolase) (dATP phosphohydrolase) (EC 3.6.1.-) (Exopolyphosphatase) (EC 3.6.1.11) (Phosphate metabolism protein 5) (r_4335)
   dATP + H2O => dADP + H+ + phosphate  (cytoplasm)
   Genes: PPN1 [YDR452W]
   Note: added after new annotation (PR #142)

41. ribonucleoside-triphosphate reductase (GTP) (r_0972)
   GTP + H+ + TRX1 => dGTP + H2O + TRX1 disulphide  (cytoplasm)
   Genes: TRX2 [YGR209C]
   Note: alternative MetaNetX ID MNXR137377 (PR #220) | model.S(601,743) curated (PR #222)

42. nucleoside-triphosphatase (dGTP) (r_1975)
   dGTP + H2O => dGDP + H+ + phosphate  (cytoplasm)

43. deoxyguanylate kinase (dGMP:ATP) (r_0330)
   ATP + dGMP <=> ADP + dGDP  (cytoplasm)
   Genes: GUK1 [YDR454C]

44. nucleoside-diphosphatase (dGDP) (r_1974)
   dGDP + H2O => dGMP + H+ + phosphate  (cytoplasm)

45. 5'-nucleotidase (dGMP) (r_1616)
   dGMP + H2O => 2'-deoxyguanosine + phosphate  (cytoplasm)
   Genes: YGK1 [YGL101W] or YBR242W

46. ribonucleotide reductase (r_0974)
   ADP + H+ + TRX1 => dADP + H2O + TRX1 disulphide  (cytoplasm)
   Genes: RNR1 [YER070W] or RNR4 [YGR180C] or RNR3 [YIL066C] or RNR2 [YJL026W]
   Note: alternative MetaNetX ID MNXR137337 (PR #220) | model.S(601,745) curated (PR #222)

47. ribonucleotide reductase (r_0975)
   ADP + H+ + TRX1 => dADP + H2O + TRX1 disulphide  (cytoplasm)
   Genes: RNR1 [YER070W] or RNR4 [YGR180C] or RNR3 [YIL066C] or RNR2 [YJL026W]
   Note: alternative MetaNetX ID MNXR137337 (PR #220) | model.S(607,746) curated (PR #222)

48. ribonucleotide reductase (r_0978)
   GDP + H+ + TRX1 => dGDP + H2O + TRX1 disulphide  (cytoplasm)
   Genes: RNR1 [YER070W] or RNR4 [YGR180C] or RNR3 [YIL066C] or RNR2 [YJL026W]
   Note: alternative MetaNetX ID MNXR137338 (PR #220) | model.S(601,749) curated (PR #222)

49. ribonucleotide reductase (r_0979)
   GDP + H+ + TRX1 => dGDP + H2O + TRX1 disulphide  (cytoplasm)
   Genes: RNR1 [YER070W] or RNR4 [YGR180C] or RNR3 [YIL066C] or RNR2 [YJL026W]
   Note: alternative MetaNetX ID MNXR137338 (PR #220) | model.S(607,750) curated (PR #222)

50. xanthine phosphoribosyltransferase (r_1091)
   9H-xanthine + PRPP => diphosphate + xanthosine-5-phosphate  (cytoplasm)
   Genes: XPT1 [YJR133W]

51. 5'-nucleotidase (AMP) (r_1613)
   AMP + H2O => adenosine + phosphate  (cytoplasm)

52. adenosine deaminase (r_0140)
   adenosine + H+ + H2O => ammonium + inosine  (cytoplasm)
   Genes: AAH1 [YNL141W]

53. adenosine kinase (r_0142)
   adenosine + ATP => ADP + AMP + H+  (cytoplasm)
   Genes: ADO1 [YJR105W]

54. adenosine phosphorylase (r_4749)
   adenosine + phosphate <=> adenine + alpha-D-ribose 1-phosphate(2-)  (cytoplasm)
   Genes: PNP1 [YLR209C]
   Note: New rxns from databases curation (PR #304)

55. adenine deaminase (r_0138)
   adenine + H+ + H2O => ammonium + hypoxanthine  (cytoplasm)
   Genes: AAH1 [YNL141W]

56. adenine phosphoribosyltransferase (r_0139)
   adenine + PRPP => AMP + diphosphate  (cytoplasm)
   Genes: APT2 [YDR441C] or APT1 [YML022W]

57. ATP deamination (r_1722)
   ATP + H+ + H2O => ammonium + ITP  (cytoplasm)

58. nucleoside triphosphatase (r_0807)
   H2O + ITP => H+ + IDP + phosphate  (cytoplasm)
   Genes: YND1 [YER005W]

59. nucleoside diphosphatase (r_0793)
   H2O + IDP => H+ + IMP + phosphate  (cytoplasm)
   Genes: YND1 [YER005W]

60. ADP deamination (r_1724)
   ADP + H+ + H2O => ammonium + IDP  (cytoplasm)

61. ADP-ribose pyrophosphatase (EC 3.6.1.13) (ADP-ribose diphosphatase) (ADP-ribose phosphohydrolase) (Adenosine diphosphoribose pyrophosphatase) (ADPR-PPase) (r_4160)
   H2O + ADP-ribose <=> AMP + 2 H+ + D-ribofuranose 5-phosphate  (cytoplasm)
   Genes: YSA1 [YBR111C]
   Note: added after new annotation (PR #142)

62. Polyphosphate phosphohydrolase (r_4333)
   H2O + polyphosphate <=> H+ + 2 phosphate  (cytoplasm)
   Genes: PPX1 [YHR201C] or PPN1 [YDR452W]
   Note: added after new annotation (PR #142)

63. alkaline phosphatase (r_4345)
   H2O + guanosine 2'-monophosphate => guanosine + phosphate  (cytoplasm)

64. guanosine kinase (r_1821)
   ATP + guanosine => ADP + GMP + H+  (cytoplasm)

65. Guanosine 3'-phosphate phosphohydrolase (r_4347)
   H2O + 3'-GMP => guanosine + phosphate  (cytoplasm)

66. adenosine 3'-phosphate phosphohydrolase (r_4376)
   H2O + 3'-AMP => adenosine + phosphate  (cytoplasm)

67. Triphosphate phosphohydrolase (r_4403)
   H2O + triphosphate => diphosphate + phosphate  (cytoplasm)
   Genes: PPX1 [YHR201C] or PPN1 [YDR452W]

68. alkaline phosphatase (r_4495)
   adenosine 2'-phosphate + H2O => adenosine + phosphate  (cytoplasm)

69. guanylate cyclase (r_4766)
   GTP => 3',5'-cyclic GMP + diphosphate  (cytoplasm)
   Genes: CYR1 [YJL005W]
   Note: New rxns from databases curation (PR #304)

70. 3',5'-cyclic-nucleotide phosphodiesterase (r_0036)
   3',5'-cyclic GMP + H2O => GMP + H+  (cytoplasm)
   Genes: PDE2 [YOR360C]